Biosynthesis of various siderophores - Klebsiella pneumoniae KCTC 2242
KEGG pathway kpo00975
Organism: Klebsiella pneumoniae KCTC 2242 (Prokaryotes > Bacteria > Enterobacteria > Klebsiella)
Projected from a reference pathway through KEGG orthologs, so not all of it need apply to this organism.
Only part of this genome's gene assignments is listed here.
Class: Metabolism > Biosynthesis of other secondary metabolites

Aerobactin biosynthesis, lysine => aerobactin (module M00918, complete in this genome):
(1) L-Lysine => N6-Hydroxy-L-lysine. L-Lysine + Oxygen + NADPH + H+ <=> N6-Hydroxy-L-lysine + NADP+ + H2O (R00448, EC 1.14.13.59). Catalysed by lysine N6-hydroxylase: KPN2242_25266.
(2) N6-Hydroxy-L-lysine => N6-Acetyl-N6-hydroxy-L-lysine. Acetyl-CoA + N6-Hydroxy-L-lysine <=> CoA + N6-Acetyl-N6-hydroxy-L-lysine (R03168, EC 2.3.1.102). Catalysed by acetyl CoA:N6-hydroxylysine acetyl transferase: KPN2242_25276.
(3) N6-Acetyl-N6-hydroxy-L-lysine + Citrate => N2-Citryl-N6-acetyl-N6-hydroxy-L-lysine. Citrate + N6-Acetyl-N6-hydroxy-L-lysine + ATP <=> N2-Citryl-N6-acetyl-N6-hydroxy-L-lysine + AMP + Diphosphate (R10090, EC 6.3.2.38). Catalysed by N2-citryl-N6-acetyl-N6-hydroxylysine synthase: KPN2242_25281.
(4) N2-Citryl-N6-acetyl-N6-hydroxy-L-lysine => Aerobactin. N2-Citryl-N6-acetyl-N6-hydroxy-L-lysine + N6-Acetyl-N6-hydroxy-L-lysine + ATP <=> Aerobactin + AMP + Diphosphate (R10091, EC 6.3.2.39). Catalysed by aerobactin synthase: KPN2242_25271.

Further reactions:
  Links L-Aspartate 4-semialdehyde and L-2,4-Diaminobutanoate. L-Glutamate + L-Aspartate 4-semialdehyde <=> 2-Oxoglutarate + L-2,4-Diaminobutanoate (R06977, EC 2.6.1.76). Catalysed by diaminobutyrate-2-oxoglutarate transaminase: KPN2242_11905.
  Links L-2,4-Diaminobutanoate and 1,3-Diaminopropane. L-2,4-Diaminobutanoate <=> 1,3-Diaminopropane + CO2 (R07650, EC 4.1.1.86). Catalysed by L-2,4-diaminobutyrate decarboxylase: KPN2242_11910.

Modules complete in this genome:
  Aerobactin biosynthesis, lysine => aerobactin (M00918)
